Cardiolipin Biosynthesis CL(20:4(5Z,8Z,11Z,14Z)/16:0/14:0/18:0) (SMP0681832)

Organism: Rattus norvegicus
Category: Metabolite Pathway / Metabolic
Propagated by homology from SMP0233449

Summary:
Cardiolipin (CL) is an important component of the inner mitochondrial membrane where it constitutes about 20% of the total lipid composition. It is essential for the optimal function of numerous enzymes that are involved in mitochondrial energy metabolism (Wikipedia). Cardiolipin biosynthesis occurs mainly in the mitochondria, but there also exists an alternative synthesis route for CDP-diacylglycerol that takes place in the endoplasmic reticulum. This second route may supplement this pathway. All membrane-localized enzymes are coloured dark green in the image. First, dihydroxyacetone phosphate (or glycerone phosphate) from glycolysis is used by the cytosolic enzyme glycerol-3-phosphate dehydrogenase [NAD(+)] to synthesize sn-glycerol 3-phosphate. Second, the mitochondrial outer membrane enzyme glycerol-3-phosphate acyltransferase esterifies an acyl-group to the sn-1 position of sn-glycerol 3-phosphate to form 1-acyl-sn-glycerol 3-phosphate (lysophosphatidic acid or LPA). Third, the enzyme 1-acyl-sn-glycerol-3-phosphate acyltransferase converts LPA into phosphatidic acid (PA or 1,2-diacyl-sn-glycerol 3-phosphate) by esterifying an acyl-group to the sn-2 position of the glycerol backbone. PA is then transferred to the inner mitochondrial membrane to continue cardiolipin synthesis. Fourth, magnesium-dependent phosphatidate cytidylyltransferase catalyzes the conversion of PA into CDP-diacylglycerol. Fifth, CDP-diacylglycerol--glycerol-3-phosphate 3-phosphatidyltransferase synthesizes phosphatidylglycerophosphate (PGP). Sixth, phosphatidylglycerophosphatase and protein-tyrosine phosphatase dephosphorylates PGP to form phosphatidylglycerol (PG). Last, cardiolipin synthase catalyzes the synthesis of cardiolipin by transferring a phosphatidyl group from a second CDP-diacylglycerol to PG. It requires a divalent metal cation cofactor.

References:
PMID 15057822, PMID 22673903, PMID 15489334, PMID 15632090